Cardiolipin Biosynthesis CL(i-13:0/i-19:0/a-21:0/a-25:0) (SMP0059256, PW060195)

Organism: Homo sapiens
Category: Disease

Description
Cardiolipin (CL) is an important component of the inner mitochondrial membrane where it constitutes about 20% of the total lipid composition. It is essential for the optimal function of numerous enzymes that are involved in mitochondrial energy metabolism. (Wikipedia) Cardiolipin biosynthesis occurs mainly in the mitochondria, but there also exists an alternative synthesis route for CDP-diacylglycerol that takes place in the endoplasmic reticulum. This second route may supplement this pathway. All membrane-localized enzymes are coloured dark green in the image. First, dihydroxyacetone phosphate (or glycerone phosphate) from glycolysis is used by the cytosolic enzyme glycerol-3-phosphate dehydrogenase [NAD(+)] to synthesize sn-glycerol 3-phosphate. Second, the mitochondrial outer membrane enzyme glycerol-3-phosphate acyltransferase esterifies an acyl-group to the sn-1 position of sn-glycerol 3-phosphate to form 1-acyl-sn-glycerol 3-phosphate (lysophosphatidic acid or LPA). Third, the enzyme 1-acyl-sn-glycerol-3-phosphate acyltransferase converts LPA into phosphatidic acid (PA or 1,2-diacyl-sn-glycerol 3-phosphate) by esterifying an acyl-group to the sn-2 position of the glycerol backbone. PA is then transferred to the inner mitochondrial membrane to continue cardiolipin synthesis. Fourth, magnesium-dependent phosphatidate cytidylyltransferase catalyzes the conversion of PA into CDP-diacylglycerol. Fifth, CDP-diacylglycerol--glycerol-3-phosphate 3-phosphatidyltransferase synthesizes phosphatidylglycerophosphate (PGP). Sixth, phosphatidylglycerophosphatase and protein-tyrosine phosphatase dephosphorylates PGP to form phosphatidylglycerol (PG). Last, cardiolipin synthase catalyzes the synthesis of cardiolipin by transferring a phosphatidyl group from a second CDP-diacylglycerol to PG. It requires a divalent metal cation cofactor. Newly synthesized cardiolipins undergo remodeling, a process carried out by the enzyme tafazzin. A mutated tafazzin gene disrupts this post-synthetic remodeling and causes Barth syndrome (BTHS), an X-linked human disease (PMID: 16973164). BTHS patients seem to lack acyl specificity and consequently, many potential cardiolipin species can exist (PMID: 16226238).

Reactions and transport
1. NADH + Dihydroxyacetone phosphate + Hydrogen Ion => NAD + Glycerol 3-phosphate; catalysed by Glycerol-3-phosphate dehydrogenase [NAD(+)], cytoplasmic (GPD1)
2. Isotridecanoyl-CoA + Glycerol 3-phosphate => Coenzyme A + LPA(i-13:0/0:0); catalysed by Glycerol-3-phosphate acyltransferase 1, mitochondrial (GPAM)
3. LPA(i-13:0/0:0) + Isononadecanoyl-CoA => Coenzyme A + PA(i-13:0/i-19:0); catalysed by 1-acyl-sn-glycerol-3-phosphate acyltransferase epsilon (AGPAT5)
4. Cytidine triphosphate + PA(i-13:0/i-19:0) => CDP-DG(i-13:0/i-19:0) + Pyrophosphate; catalysed by Phosphatidate cytidylyltransferase 2 (CDS2); EC 2.7.7.41
5. CDP-DG(i-13:0/i-19:0) + Glycerol 3-phosphate => PGP(i-13:0/i-19:0) + Cytidine monophosphate; catalysed by CDP-diacylglycerol--glycerol-3-phosphate 3-phosphatidyltransferase, mitochondrial (PGS1); EC 2.7.8.5
6. PGP(i-13:0/i-19:0) + Water => PG(i-13:0/i-19:0) + Phosphate; catalysed by Phosphatidylglycerophosphatase and protein-tyrosine phosphatase 1 (PTPMT1)
7. CDP-DG(a-21:0/a-25:0) + PG(i-13:0/i-19:0) => Cytidine monophosphate + CL(i-13:0/i-19:0/a-21:0/a-25:0); catalysed by Cardiolipin synthase (CRLS1)

Linked pathways
Glycolysis via Dihydroxyacetone phosphate

Proteins
Phosphatidate cytidylyltransferase 2 (CDS2, O95674); Cardiolipin synthase (CRLS1, Q9UJA2); CDP-diacylglycerol--glycerol-3-phosphate 3-phosphatidyltransferase, mitochondrial (PGS1, Q32NB8); Glycerol-3-phosphate acyltransferase 1, mitochondrial (GPAM, Q9HCL2); Glycerol-3-phosphate dehydrogenase [NAD(+)], cytoplasmic (GPD1, P21695); Phosphatidylglycerophosphatase and protein-tyrosine phosphatase 1 (PTPMT1, Q8WUK0); 1-acyl-sn-glycerol-3-phosphate acyltransferase epsilon (AGPAT5, Q9NUQ2)

Metabolites
CDP-DG(a-21:0/a-25:0); CDP-DG(i-13:0/i-19:0); CL(i-13:0/i-19:0/a-21:0/a-25:0); Coenzyme A; Cytidine monophosphate; Cytidine triphosphate; Dihydroxyacetone phosphate; Glycerol 3-phosphate; Hydrogen Ion; Isononadecanoyl-CoA; Isotridecanoyl-CoA; LPA(i-13:0/0:0); NAD; NADH; PA(i-13:0/i-19:0); PG(i-13:0/i-19:0); PGP(i-13:0/i-19:0); Phosphate; Pyrophosphate; Water

References
PMID 16678169, PMID 21173190, PMID 22409430, PMID 18238778, PMID 16460752, PMID 24549054, PMID 7772607, PMID 14702039, PMID 17974005